One subsystem of iAH991_bigg_view (Unsaif/metabolic_modelling_advancements), a genome-scale metabolic model of Bacteroides thetaiotaomicron VPI-5482: 13 reactions and 12 genes.

1. biotin-[acetyl-CoA-carboxylase] ligase, EC 6.3.4.15
   H+ + ATP(4-) + Biotin => Diphosphate + Biotinyl-5-AMP  (cytosol)
   Genes: BT_2238

2. holocarboxylase synthestase (biotin protein ligase), EC 6.4.1.1
   Biotinyl-5-AMP + Apocarboxylase (Lys residue) => H+ + AMP + Holocarboxylase (biotin covalent bound to Lys residue of apoC)  (cytosol)
   Genes: BT_1450 or BT_1917

3. Malonyl-CoA methyltransferase BioC
   Malonyl-CoA + S-Adenosyl-L-methionine => S-Adenosyl-L-homocysteine + Malonyl-CoA methyl ester  (cytosol)
   Genes: BT_1445
   Evidence: PMID 20693992

4. Malonyl-CoA condensation catalyzed by FabH
   H+ + Malonyl-[acyl-carrier protein] + Malonyl-CoA methyl ester => CoA + 3-ketoglutaryl-ACP methyl ester + CO2  (cytosol)
   Genes: BT_0122 or BT_3834
   Evidence: PMID 20693992

5. 3-ketoacyl-ACP-reductase (FabG)
   H+ + NADPH + 3-ketoglutaryl-ACP methyl ester => NADP+ + 3-hydroxyglutaryl-ACP methyl ester  (cytosol)
   Genes: BT_0409
   Evidence: PMID 20693992

6. 3-hydroxyacyl-ACP-dehydratase (FabZ)
   3-hydroxyglutaryl-ACP methyl ester => H2O + Enoylglutaryl-ACP methyl ester  (cytosol)
   Genes: BT_4206
   Evidence: PMID 20693992

7. Enoyl-ACP-reductase (FabI)
   H+ + NADPH + Enoylglutaryl-ACP methyl ester => NADP+ + Glutaryl-ACP methyl ester  (cytosol)
   Genes: BT_4188
   Evidence: PMID 20693992

8. Glutaryl-ACP condensation catalyzed by FabB or FabF
   H+ + Malonyl-[acyl-carrier protein] + Glutaryl-ACP methyl ester => acyl carrier protein + 3-ketopimeloyl-ACP methyl ester + CO2  (cytosol)
   Genes: BT_3358
   Evidence: PMID 20693992

9. 3-ketoacyl-ACP-reductase (FabG)
   H+ + NADPH + 3-ketopimeloyl-ACP methyl ester => NADP+ + 3-hydroxypimeloyl-ACP methyl ester  (cytosol)
   Genes: BT_0409
   Evidence: PMID 20693992

10. 3-hydroxyacyl-ACP-dehydratase (FabZ)
   3-hydroxypimeloyl-ACP methyl ester => H2O + Enoylpimeloyl-ACP methyl ester  (cytosol)
   Genes: BT_4206
   Evidence: PMID 20693992

11. Enoyl-ACP-reductase (FabI)
   H+ + NADPH + Enoylpimeloyl-ACP methyl ester => NADP+ + Pimeloyl-ACP methyl ester  (cytosol)
   Genes: BT_4188
   Evidence: PMID 20693992

12. Cleavage of ester from pimeloyl-ACP methyl ester (BioH)
   H2O + Pimeloyl-ACP methyl ester => H+ + Pimeloyl-ACP + Methanol  (cytosol)
   Evidence: PMID 20693992, 4853401

13. 8-amino-7-oxononanoate synthase (pimeloyl-ACP), EC 2.3.1.47
   H+ + L-Alanine + Pimeloyl-ACP <=> acyl carrier protein + CO2 + 8-Amino-7-oxononanoate  (cytosol)
   Genes: BT_0870 or BT_1443
   Evidence: PMID 20693992

Subsystem: Biotin Metabolism